# Starch and sucrose metabolism - Clostridium sp. LQ25
KEGG pathway clol00500
Organism: Clostridium sp. LQ25 (Prokaryotes > Bacteria > Clostridia > Clostridium)
Genes are placed on KEGG's reference pathway by orthology. The organism may not use every step.
Only part of this genome's gene assignments is listed here.
Class: Metabolism > Carbohydrate metabolism

## Reactions
* Amylose <=> Starch (R02110, EC 2.4.1.18). Catalysed by 1,4-alpha-glucan branching enzyme: glgB (ONV75_12585).
* Starch => Maltodextrin. Starch + n H2O <=> (n+1) Maltodextrin (R11261, EC 3.2.1.68). Catalysed by isoamylase: glgX (ONV75_08245).
* D-Glucose 1-phosphate => UDP-glucose. UTP + D-Glucose 1-phosphate <=> Diphosphate + UDP-glucose (R00289, EC 2.7.7.9). Catalysed by UTP--glucose-1-phosphate uridylyltransferase: galU (ONV75_14870), galU (ONV75_15600).
* Starch => D-Glucose 1-phosphate. Starch + Orthophosphate <=> Amylose + D-Glucose 1-phosphate (R02111, EC 2.4.1.1). Catalysed by glycogen phosphorylase: ONV75_04080; 4-alpha-glucanotransferase: malQ (ONV75_01405), malQ (ONV75_04075); pullulanase: pulA (ONV75_04470), pulA (ONV75_06975), pulA (ONV75_07365).
* alpha,alpha-Trehalose => alpha,alpha'-Trehalose 6-phosphate. alpha,alpha-Trehalose + Protein N(pi)-phospho-L-histidine <=> alpha,alpha'-Trehalose 6-phosphate + Protein histidine (R02780, EC 2.7.1.201). Catalysed by sugar PTS system EIIA component: ONV75_18870; trehalose PTS system EIIBC or EIIBCA component: treP (ONV75_20290).
* Cellobiose => 6-Phospho-beta-D-glucosyl-(1,4)-D-glucose. Protein N(pi)-phospho-L-histidine + Cellobiose <=> Protein histidine + 6-Phospho-beta-D-glucosyl-(1,4)-D-glucose (R11172, EC 2.7.1.205). Catalysed by cellobiose PTS system EIIC component: ONV75_15055, ONV75_15125, ONV75_17050, ONV75_19425.
* 6-Phospho-beta-D-glucosyl-(1,4)-D-glucose => D-Glucose 6-phosphate + D-Glucose. 6-Phospho-beta-D-glucosyl-(1,4)-D-glucose + H2O <=> D-Glucose + D-Glucose 6-phosphate (R00839, EC 3.2.1.86). Catalysed by 6-phospho-beta-glucosidase: ONV75_12990, ONV75_15285.
* Starch <=> Dextrin + Maltose (R02112, EC 3.2.1.1). Catalysed by alpha-amylase: ONV75_12080.
* Maltose => Maltose 6'-phosphate. Protein N(pi)-phospho-L-histidine + Maltose <=> Protein histidine + Maltose 6'-phosphate (R04111, EC 2.7.1.208). Catalysed by sugar PTS system EIIA component: ONV75_18870.
* Maltose => D-Glucose + Amylose. Amylose + n D-Glucose <=> n Maltose (R05196, EC 2.4.1.25). Catalysed by 4-alpha-glucanotransferase: malQ.
* Maltodextrin => Maltose. Maltodextrin + H2O <=> Maltose (R11262, EC 3.2.1.1). Catalysed by alpha-amylase: ONV75_12080.
* D-Fructose => D-Fructose 6-phosphate. ATP + D-Fructose <=> ADP + D-Fructose 6-phosphate (R00760, EC 2.7.1.4). Catalysed by fructokinase: ONV75_10740, ONV75_15155.

## Modules complete in this genome
* Glycogen degradation, glycogen => glucose-6P (M00855)
